Drug metabolism in Lactobacillus paracasei LPC 37
Subsystem of AGORA2 Lactobacillus paracasei LPC 37, a genome-scale metabolic model of Lactobacillus paracasei LPC 37, version 2.01. It holds 4 reactions and 2 genes.
Reactions are grouped by the subsystem they have in other AGORA2 strains.

1. Chloramphenicol Microbiota nitroreduction
   Chloramphenicol + H+ + NADPH <=> H2O + NADP+ + Nitrosochloramphenicol  (cytoplasm)
   Genes: 1051656.3.2981.peg

2. Clonazepam Microbiota nitroreduction
   Clonazepam + 3 H+ + 3 NADPH <=> 7-Aminoclonazepam + 2 H2O + 3 NADP+  (cytoplasm)
   Genes: 1051656.3.2981.peg

3. Cytidine Deaminase (Gemcitabine)
   Gemcitabine + H2O + H+ => 2,2-Difluorodeoxyuridine + Ammonium  (cytoplasm)
   Genes: 1051656.3.2875.peg

4. Nitrazepam Microbiota nitroreduction
   3 H+ + 3 NADPH + Nitrazepam, Benzalin, Neozepam <=> 7-Amino Nitrozepam + 2 H2O + 3 NADP+  (cytoplasm)
   Genes: 1051656.3.2981.peg

Genes: 1051656.3.2981.peg, 1051656.3.2875.peg